Purine metabolism in Borrelia afzelii (strain PKo)
Subsystem of Path2Models BMID000000142808, a genome-scale metabolic model of Borrelia afzelii (strain PKo). It holds 35 reactions and 27 genes.
The model assigns no subsystems; reactions are grouped by the KEGG pathway of their KEGG reaction, so a group may be only a fragment of its pathway. Arrows are two-way because the pipeline did not curate directions.

- pyruvate + ATP ⇌ H(+) + ADP + phosphoenolpyruvate in the intracellular. ATP:pyruvate 2-O-phosphotransferase (EC 2.7.1.40), encoded by BafPKo_0348 or BafPKo_0481.
- H(+) + pyruvate + GTP ⇌ H(+) + GDP(2-) + phosphoenolpyruvate in the intracellular. GTP:pyruvate 2-O-phosphotransferase (EC 2.7.1.40), encoded by BafPKo_0348 or BafPKo_0481.
- A 3'-phosphopolynucleotide + phosphate ⇌ GDP(2-) + A 3'-phosphopolynucleotide in the intracellular. polyribonucleotide:phosphate guanylyltransferase (EC 2.7.7.8), encoded by BafPKo_0833.
- A 3'-phosphopolynucleotide + phosphate ⇌ A 3'-phosphopolynucleotide + ADP in the intracellular. polyribonucleotide:phosphate adenylyltransferase (EC 2.7.7.8), encoded by BafPKo_0833.
- ATP + A 3'-phosphopolynucleotide ⇌ diphosphate(3-) + A 3'-phosphopolynucleotide in the intracellular. ATP:polynucleotide adenylyltransferase (EC 2.7.7.19, 2.7.7.48, 2.7.7.6), encoded by BafPKo_0390 or BafPKo_0391 or BafPKo_0518.
- A 3'-phosphopolynucleotide + GTP ⇌ diphosphate(3-) + A 3'-phosphopolynucleotide in the intracellular. GTP:RNA guanylyltransferase (DNA-directed) (EC 2.7.7.48, 2.7.7.6), encoded by BafPKo_0390 or BafPKo_0391 or BafPKo_0518.
- ATP ⇌ diphosphate(3-) + 3',5'-cyclic AMP(1-) in the intracellular. ATP diphosphate-lyase (cyclizing; 3',5'-cyclic-AMP-forming) (EC 4.6.1.1), encoded by BafPKo_0747.
- diphosphate(3-) + DNA ⇌ dATP + DNA in the intracellular. Deoxyadenosine 5'-triphosphate:DNA deoxynucleotidyltransferase (DNA-directed) (EC 2.7.7.7), encoded by BafPKo_0449 or BafPKo_0468 or BafPKo_0479 or BafPKo_0563 or BafPKo_0595 or BafPKo_0790.
- ATP + dADP ⇌ dATP + ADP in the intracellular. ATP:dADP phosphotransferase (EC 2.7.4.6), encoded by BafPKo_0481 or BafPKo_0348.
- pyruvate + dATP ⇌ H(+) + dADP + phosphoenolpyruvate in the intracellular. dATP:pyruvate 2-O-phosphotransferase (EC 2.7.1.40), encoded by BafPKo_0348 or BafPKo_0481.
- dADP + ADP ⇌ ATP + dAMP in the intracellular. ATP:dAMP phosphotransferase (EC 2.7.4.11, 2.7.4.3), encoded by BafPKo_0419.
- pyruvate + dGTP(3-) ⇌ H(+) + dGDP + phosphoenolpyruvate in the intracellular. dGTP:pyruvate 2-O-phosphotransferase (EC 2.7.1.40), encoded by BafPKo_0348 or BafPKo_0481.
- H(+) + ATP + dGDP ⇌ dGTP(3-) + ADP in the intracellular. ATP:dGDP phosphotransferase (EC 2.7.4.6), encoded by BafPKo_0481 or BafPKo_0348.
- diphosphate(3-) + DNA ⇌ dGTP(3-) + DNA in the intracellular. Deoxyguanosine 5'-triphosphate:DNA deoxynucleotidyltransferase (DNA-directed) (EC 2.7.7.7), encoded by BafPKo_0449 or BafPKo_0468 or BafPKo_0479 or BafPKo_0563 or BafPKo_0595 or BafPKo_0790.
- H2O + dGTP(3-) ⇌ H(+) + diphosphate(3-) + dGMP(2-) in the intracellular. 2'-Deoxyguanosine 5'-triphosphate diphosphohydrolase (EC 3.5.4.25, 3.6.1.-, 3.6.1.19, 3.6.1.23, 3.6.1.55, 3.6.1.56), encoded by BafPKo_0248.
- adenine + 5-phosphoribosyl diphosphate ⇌ diphosphate(3-) + AMP in the intracellular. AMP:diphosphate phospho-D-ribosyltransferase (EC 2.4.2.7, 2.4.2.8), encoded by BafPKo_0803.
- 2 H(+) + diphosphate(3-) + GMP(3-) + AMP ⇌ NH4(+) + 5'-xanthylate(2-) + ATP in the intracellular. Xanthosine-5'-phosphate:ammonia ligase (AMP-forming) (EC 6.3.4.1, 6.3.5.2), encoded by BafPKo_B0018.
- H(+) + adenine + H2O ⇌ NH4(+) + hypoxanthine in the intracellular. Adenine aminohydrolase (EC 3.5.4.2), encoded by BafPKo_J0003.
- H(+) + NADH(2-) + 5'-xanthylate(2-) ⇌ IMP(2-) + H2O + NAD(+) in the intracellular. IMP:NAD+ oxidoreductase (EC 1.1.1.205), encoded by BafPKo_B0017.
- H2O + ITP(3-) ⇌ H(+) + diphosphate(3-) + IMP(2-) in the intracellular. Inosine 5'-triphosphate pyrophosphohydrolase (EC 3.6.1.-, 3.6.1.19, 3.6.1.8), encoded by BafPKo_0248.
- H2O + 5'-xanthylate(2-) + ATP + L-glutamine zwitterion ⇌ 2 H(+) + diphosphate(3-) + GMP(3-) + AMP + L-glutamate in the intracellular. Xanthosine-5'-phosphate:L-glutamine amido-ligase (AMP-forming) (EC 6.3.4.1, 6.3.5.2), encoded by BafPKo_B0018.
- H2O + GTP ⇌ H(+) + diphosphate(3-) + GMP(3-) in the intracellular. GTP diphosphohydrolase (diphosphate-forming) (EC 3.5.4.25, 3.6.1.19, 3.6.1.55, 3.6.1.8, 3.6.1.9), encoded by BafPKo_0248.
- guanine + 5-phosphoribosyl diphosphate ⇌ diphosphate(3-) + GMP(3-) in the intracellular. GMP:diphosphate 5-phospho-alpha-D-ribosyltransferase (EC 2.4.2.22, 2.4.2.7, 2.4.2.8), encoded by BafPKo_0803.
- H(+) + diphosphate(3-) + 5'-xanthylate(2-) ⇌ XTP(3-) + H2O in the intracellular. XTP pyrophosphohydrolase (EC 3.6.1.-, 3.6.1.19), encoded by BafPKo_0248.
- dITP + H2O ⇌ H(+) + diphosphate(3-) + dIMP in the intracellular. 2'-Deoxyinosine-5'-triphosphate pyrophosphohydrolase (EC 3.6.1.-, 3.6.1.19), encoded by BafPKo_0248.
- diphosphate(3-) + 3',5'-cyclic GMP(1-) ⇌ GTP in the intracellular. GTP diphosphate-lyase (cyclizing; 3',5'-cyclic-GMP-forming) (EC 4.6.1.1, 4.6.1.2), encoded by BafPKo_0747.
- 5-phosphoribosyl diphosphate + 5-amino-4-imidazolecarboxyamide ⇌ diphosphate(3-) + 5-amino-1-(5-phospho-D-ribosyl)imidazole-4-carboxamide(2-) in the intracellular. 1-(5'-Phosphoribosyl)-5-amino-4-imidazolecarboxamide:pyrophosphate phosphoribosyltransferase (EC 2.4.2.7), encoded by BafPKo_0803.
- H(+) + GTP + ADP ⇌ ATP + GDP(2-) in the intracellular. ATP:GDP phosphotransferase (EC 2.7.4.6, 2.7.4.8), encoded by BafPKo_0481 or BafPKo_0348.
- H(+) + AMP + 5-phosphoribosyl diphosphate ⇌ ATP + D-ribose 5-phosphate in the intracellular. ATP:D-ribose-5-phosphate diphosphotransferase (EC 2.7.6.1), encoded by BafPKo_0559.
- ATP + ADP ⇌ ATP + ADP in the intracellular. ATP:ADP phosphatransferase (EC 2.4.2.12, 2.7.4.6, 3.6.4.10), encoded by BafPKo_0481 or BafPKo_0348.
- AMP + ATP ⇌ 2 ADP in the intracellular. ATP:AMP phosphotransferase (EC 2.7.4.3), encoded by BafPKo_0419.
- H(+) + ATP + IDP ⇌ ITP(3-) + ADP in the intracellular. ATP:IDP phosphotransferase (EC 2.7.4.6), encoded by BafPKo_0481.
- H(+) + AMP + guanosine 3'-diphosphate 5'-triphosphate ⇌ ATP + GTP in the intracellular. ATP:GTP 3'-diphosphotransferase (EC 2.7.6.5), encoded by BafPKo_0194.
- dIDP + ATP ⇌ dITP + ADP in the intracellular. ATP:dIDP phosphotransferase (EC 2.7.4.6), encoded by BafPKo_0481.
- H2O + ATP ⇌ H(+) + ADP + phosphate in the intracellular. ATP phosphohydrolase (EC 3.6.3.6), encoded by BafPKo_0088 or BafPKo_0089 or BafPKo_0090 or BafPKo_0091 or BafPKo_0092 or BafPKo_0094.